Glutamate metabolism in Campylobacter jejuni subsp jejuni LMG 9872
Subsystem of AGORA2 Campylobacter jejuni subsp jejuni LMG 9872, a genome-scale metabolic model of Campylobacter jejuni subsp jejuni LMG 9872, version 2.01. It holds 10 reactions and 12 genes.

1. D-Glutamate hydro-lyase (cyclizing) (GLUHL)
   D-Glutamate <=> 5-Oxo-D-proline + Water  (cytosol)
   Genes: CJE89_RS02265

2. glutamate racemase (GLUR), EC 5.1.1.3
   D-Glutamate <=> L-glutamate  (cytosol)
   Genes: 889236.3.1418.peg

3. L-Alanine Transaminase (ALATA_L), EC 2.6.1.2
   2-Oxoglutarate + L-alanine <=> L-glutamate + Pyruvate  (cytosol)

4. ATP:L-glutamate 1-phosphotransferase (G1PT)
   ATP + L-glutamate + proton <=> ADP + L-Glutamyl 1-phosphate  (cytosol)
   Genes: CJE89_RS06535 or WP_002783833.1

5. Glutamine Synthetase (GLNS), EC 6.3.1.2
   ATP + L-glutamate + Ammonium => ADP + L-glutamine + proton + hydrogenphosphate  (cytosol)
   Genes: 889236.3.943_18.peg

6. L-Glutamate:NADP+ oxidoreductase (transaminating) (GLUOX), EC 1.4.1.13
   2 L-glutamate + Nicotinamide adenine dinucleotide phosphate <=> 2-Oxoglutarate + L-glutamine + proton + Nicotinamide adenine dinucleotide phosphate - reduced  (cytosol)
   Genes: CJE89_RS07435 and CJE89_RS07430

7. glutamate synthase (NADH2) (GLUSx), EC 1.4.1.13
   2-Oxoglutarate + L-glutamine + proton + Nicotinamide adenine dinucleotide - reduced => 2 L-glutamate + Nicotinamide adenine dinucleotide  (cytosol)
   Genes: 889236.3.165_1.peg or 889236.3.166_2.peg

8. Glutamate Decarboxylase (GLUDC), EC 4.1.1.15
   L-glutamate + proton => 4-Aminobutanoate + Carbon dioxide  (cytosol)
   Genes: WP_002934451.1 or CJE89_RS00345

9. 1-pyrroline-5-carboxylate dehydrogenase (P5CD), EC 1.5.1.12
   1-Pyrroline-5-carboxylate + 2 Water + Nicotinamide adenine dinucleotide => L-glutamate + proton + Nicotinamide adenine dinucleotide - reduced  (cytosol)
   Genes: CJE89_RS07085

10. 1-pyrroline-5-carboxylate dehydrogenase (PUTA3), EC 1.5.1.12
   L-Glutamate 5-semialdehyde + Water + Nicotinamide adenine dinucleotide => L-glutamate + 2 proton + Nicotinamide adenine dinucleotide - reduced  (cytosol)
   Genes: CJE89_RS07085

Genes: CJE89_RS06535, WP_002783833.1, 889236.3.943_18.peg, WP_002934451.1, CJE89_RS00345, CJE89_RS02265, CJE89_RS07435, CJE89_RS07430, 889236.3.1418.peg, 889236.3.165_1.peg, 889236.3.166_2.peg, CJE89_RS07085